Cardiolipin Biosynthesis CL(22:5(4Z,7Z,10Z,13Z,16Z)/16:0/18:0/16:1(9Z)) (SMP0233870, PW235615)

Organism: Homo sapiens
Category: Metabolite Pathway / Metabolic

Summary:
Cardiolipin (CL) is an important component of the inner mitochondrial membrane where it constitutes about 20% of the total lipid composition. It is essential for the optimal function of numerous enzymes that are involved in mitochondrial energy metabolism (Wikipedia). Cardiolipin biosynthesis occurs mainly in the mitochondria, but there also exists an alternative synthesis route for CDP-diacylglycerol that takes place in the endoplasmic reticulum. This second route may supplement this pathway. All membrane-localized enzymes are coloured dark green in the image. First, dihydroxyacetone phosphate (or glycerone phosphate) from glycolysis is used by the cytosolic enzyme glycerol-3-phosphate dehydrogenase [NAD(+)] to synthesize sn-glycerol 3-phosphate. Second, the mitochondrial outer membrane enzyme glycerol-3-phosphate acyltransferase esterifies an acyl-group to the sn-1 position of sn-glycerol 3-phosphate to form 1-acyl-sn-glycerol 3-phosphate (lysophosphatidic acid or LPA). Third, the enzyme 1-acyl-sn-glycerol-3-phosphate acyltransferase converts LPA into phosphatidic acid (PA or 1,2-diacyl-sn-glycerol 3-phosphate) by esterifying an acyl-group to the sn-2 position of the glycerol backbone. PA is then transferred to the inner mitochondrial membrane to continue cardiolipin synthesis. Fourth, magnesium-dependent phosphatidate cytidylyltransferase catalyzes the conversion of PA into CDP-diacylglycerol. Fifth, CDP-diacylglycerol--glycerol-3-phosphate 3-phosphatidyltransferase synthesizes phosphatidylglycerophosphate (PGP). Sixth, phosphatidylglycerophosphatase and protein-tyrosine phosphatase dephosphorylates PGP to form phosphatidylglycerol (PG). Last, cardiolipin synthase catalyzes the synthesis of cardiolipin by transferring a phosphatidyl group from a second CDP-diacylglycerol to PG. It requires a divalent metal cation cofactor.

Reactions among these elements:
1. Cytidine triphosphate + PA(22:5(4Z,7Z,10Z,13Z,16Z)/16:0) => Pyrophosphate + CDP-DG(22:5(4Z,7Z,10Z,13Z,16Z)/16:0); catalyst: Phosphatidate cytidylyltransferase 2 (CDS2)
2. Dihydroxyacetone phosphate + NADH => Glycerol 3-phosphate + NAD; catalyst: Glycerol-3-phosphate dehydrogenase [NAD(+)], cytoplasmic (GPD1)
3. CDP-DG(22:5(4Z,7Z,10Z,13Z,16Z)/16:0) + Glycerol 3-phosphate => PGP(22:5(4Z,7Z,10Z,13Z,16Z)/16:0) + Cytidine monophosphate; catalyst: CDP-diacylglycerol--glycerol-3-phosphate 3-phosphatidyltransferase, mitochondrial (PGS1)
4. Osbondoyl-CoA + Glycerol 3-phosphate => Coenzyme A + LysoPA(22:5(4Z,7Z,10Z,13Z,16Z)/0:0); catalyst: Glycerol-3-phosphate acyltransferase (GPAM)

Proteins:
Glycerol-3-phosphate dehydrogenase [NAD(+)], cytoplasmic (GPD1, P21695); 1-Acyl-sn-glycerol-3-phosphate acyltransferase epsilon (AGPAT5, Q9NUQ2); Phosphatidate cytidylyltransferase 2 (CDS2, O95674); CDP-diacylglycerol--glycerol-3-phosphate 3-phosphatidyltransferase, mitochondrial (PGS1, Q32NB8); Phosphatidylglycerophosphatase and protein-tyrosine phosphatase 1 (PTPMT1, Q8WUK0); Cardiolipin synthase (CRLS1, Q9UJA2); Glycerol-3-phosphate acyltransferase

Genes in the diagram:
GPAM

Metabolites:
CDP-DG(18:0/16:1(9Z)); CDP-DG(22:5(4Z,7Z,10Z,13Z,16Z)/16:0); Coenzyme A; Cytidine monophosphate; Cytidine triphosphate; Dihydroxyacetone phosphate; Glycerol 3-phosphate; Hydrogen Ion; LysoPA(22:5(4Z,7Z,10Z,13Z,16Z)/0:0); NAD; NADH; Osbondoyl-CoA; PA(22:5(4Z,7Z,10Z,13Z,16Z)/16:0); PG(16:0/16:0); PGP(22:5(4Z,7Z,10Z,13Z,16Z)/16:0); Phosphate; Pyrophosphate; Water

References:
PMID 16678169, PMID 21173190, PMID 22409430, PMID 16460752, PMID 24549054, PMID 7772607, PMID 14702039, PMID 17974005